Microbial metabolism in diverse environments - Prodigiosinella aquatilis (part 1 of 2)
KEGG pathway prod01120
Organism: Prodigiosinella aquatilis (Prokaryotes > Bacteria > Enterobacteria > Prodigiosinella)
Derived from the reference map by orthology, which does not show that the pathway is active here.
Class: Pathway map

Pentose phosphate pathway (Pentose phosphate cycle) (module M00004, complete in this genome):
1. beta-D-Glucose 6-phosphate <=> D-Glucono-1,5-lactone 6-phosphate. beta-D-Glucose 6-phosphate + NADP+ <=> D-Glucono-1,5-lactone 6-phosphate + NADPH + H+ (R02736, EC 1.1.1.363, 1.1.1.49). Catalysed by glucose-6-phosphate 1-dehydrogenase: zwf (PCO85_09800). Alternatively: beta-D-Glucose 6-phosphate + NAD+ <=> D-Glucono-1,5-lactone 6-phosphate + NADH + H+ (R10907, EC 1.1.1.363). Catalysed by glucose-6-phosphate 1-dehydrogenase: zwf.
2. D-Glucono-1,5-lactone 6-phosphate <=> 6-Phospho-D-gluconate. D-Glucono-1,5-lactone 6-phosphate + H2O <=> 6-Phospho-D-gluconate (R02035, EC 3.1.1.31). Catalysed by 6-phosphogluconolactonase: pgl (PCO85_07525).
3. 6-Phospho-D-gluconate <=> D-Ribulose 5-phosphate. 6-Phospho-D-gluconate + NADP+ <=> D-Ribulose 5-phosphate + CO2 + NADPH + H+ (R01528, EC 1.1.1.44). Catalysed by 6-phosphogluconate dehydrogenase: gndA (PCO85_07580). Alternatively: 6-Phospho-D-gluconate + NAD+ <=> D-Ribulose 5-phosphate + CO2 + NADH + H+ (R10221, EC 1.1.1.343). Catalysed by 6-phosphogluconate dehydrogenase: gndA.
4. D-Ribulose 5-phosphate <=> D-Xylulose 5-phosphate (R01529, EC 5.1.3.1). Catalysed by ribulose-phosphate 3-epimerase: rpe (PCO85_01880).
5. From the product of step 3: D-Ribulose 5-phosphate <=> D-Ribose 5-phosphate. D-Ribose 5-phosphate <=> D-Ribulose 5-phosphate (R01056, EC 5.3.1.6). Catalysed by ribose 5-phosphate isomerase A: rpiA (PCO85_19800); ribose 5-phosphate isomerase B: rpiB (PCO85_14820).
6. D-Ribose 5-phosphate + D-Xylulose 5-phosphate <=> Sedoheptulose 7-phosphate + D-Glyceraldehyde 3-phosphate. Sedoheptulose 7-phosphate + D-Glyceraldehyde 3-phosphate <=> D-Ribose 5-phosphate + D-Xylulose 5-phosphate (R01641, EC 2.2.1.1). Catalysed by transketolase: tkt (PCO85_19870).
7. Sedoheptulose 7-phosphate + D-Glyceraldehyde 3-phosphate <=> D-Erythrose 4-phosphate + D-Fructose 6-phosphate (R08575, EC 2.2.1.2). Catalysed by transaldolase: tal (PCO85_04395), tal (PCO85_19720).
8. D-Erythrose 4-phosphate + D-Xylulose 5-phosphate <=> D-Fructose 6-phosphate + D-Glyceraldehyde 3-phosphate. D-Fructose 6-phosphate + D-Glyceraldehyde 3-phosphate <=> D-Erythrose 4-phosphate + D-Xylulose 5-phosphate (R01067, EC 2.2.1.1). Catalysed by transketolase: tkt.
9. D-Fructose 6-phosphate <=> alpha-D-Glucose 6-phosphate. alpha-D-Glucose 6-phosphate <=> D-Fructose 6-phosphate (R13199, EC 5.3.1.9). Catalysed by glucose-6-phosphate isomerase: pgi (PCO85_19925).
10. alpha-D-Glucose 6-phosphate <=> beta-D-Glucose 6-phosphate (R02739, EC 5.1.3.15, 5.3.1.9). Catalysed by glucose-6-phosphate 1-epimerase: PCO85_10565; glucose-6-phosphate isomerase: pgi.

Trans-cinnamate degradation, trans-cinnamate => acetyl-CoA (module M00545, complete in this genome):
1. trans-Cinnamate <=> cis-3-(3-Carboxyethenyl)-3,5-cyclohexadiene-1,2-diol. Reaction R06783. No gene is listed for this step.
2. cis-3-(3-Carboxyethenyl)-3,5-cyclohexadiene-1,2-diol <=> trans-2,3-Dihydroxycinnamate. Reaction R06785. No gene is listed for this step.
3. From the substrate of step 1: trans-Cinnamate => trans-3-Hydroxycinnamate. Reaction R06781. No gene is listed for this step.
4. trans-3-Hydroxycinnamate <=> trans-2,3-Dihydroxycinnamate. trans-3-Hydroxycinnamate + Oxygen + NADH + H+ <=> trans-2,3-Dihydroxycinnamate + H2O + NAD+ (R06787, EC 1.14.13.127). Catalysed by 3-(3-hydroxy-phenyl)propionate hydroxylase: PCO85_13830.
5. trans-2,3-Dihydroxycinnamate <=> 2-Hydroxy-6-ketononatrienedioate. trans-2,3-Dihydroxycinnamate + Oxygen <=> 2-Hydroxy-6-ketononatrienedioate (R06788, EC 1.13.11.16). Catalysed by 2,3-dihydroxyphenylpropionate 1,2-dioxygenase: mhpB (PCO85_13835).
6. 2-Hydroxy-6-ketononatrienedioate <=> 2-Hydroxy-2,4-pentadienoate. 2-Hydroxy-6-ketononatrienedioate + H2O <=> 2-Hydroxy-2,4-pentadienoate + Fumarate (R06789, EC 3.7.1.14). Catalysed by 2-hydroxy-6-oxonona-2,4-dienedioate hydrolase: PCO85_13840.
7. 2-Hydroxy-2,4-pentadienoate <=> 4-Hydroxy-2-oxopentanoate. 2-Hydroxy-2,4-pentadienoate + H2O <=> 4-Hydroxy-2-oxopentanoate (R02601, EC 4.2.1.80). Catalysed by 2-keto-4-pentenoate hydratase: mhpD (PCO85_13845).
8. 4-Hydroxy-2-oxopentanoate <=> Acetaldehyde. Acetaldehyde + Pyruvate <=> 4-Hydroxy-2-oxopentanoate (R00750, EC 4.1.3.39). Catalysed by 4-hydroxy 2-oxovalerate aldolase: dmpG (PCO85_13855).
9. Acetaldehyde <=> Acetyl-CoA. Acetaldehyde + CoA + NAD+ <=> Acetyl-CoA + NADH + H+ (R00228, EC 1.2.1.10). Catalysed by acetaldehyde dehydrogenase / alcohol dehydrogenase: adhE (PCO85_10670); acetaldehyde dehydrogenase: PCO85_13850.

Homoprotocatechuate degradation, homoprotocatechuate => 2-oxohept-3-enedioate (module M00533, complete in this genome):
1. 3,4-Dihydroxyphenylacetate <=> 2-Hydroxy-5-carboxymethylmuconate semialdehyde. 3,4-Dihydroxyphenylacetate + Oxygen <=> 2-Hydroxy-5-carboxymethylmuconate semialdehyde (R03303, EC 1.13.11.15). Catalysed by 3,4-dihydroxyphenylacetate 2,3-dioxygenase: hpaD (PCO85_15710).
2. 2-Hydroxy-5-carboxymethylmuconate semialdehyde <=> 5-Carboxymethyl-2-hydroxymuconate. 2-Hydroxy-5-carboxymethylmuconate semialdehyde + NAD+ + H2O <=> 5-Carboxymethyl-2-hydroxymuconate + NADH + H+ (R04418, EC 1.2.1.60). Catalysed by 5-carboxymethyl-2-hydroxymuconic-semialdehyde dehydrogenase: hpaE (PCO85_15715).
3. 5-Carboxymethyl-2-hydroxymuconate <=> 5-Carboxy-2-oxohept-3-enedioate (R04379, EC 5.3.3.10). Catalysed by 5-carboxymethyl-2-hydroxymuconate isomerase: PCO85_15705.
4. 5-Carboxy-2-oxohept-3-enedioate <=> 2-Hydroxyhepta-2,4-dienedioate. 5-Carboxy-2-oxohept-3-enedioate <=> 2-Hydroxyhepta-2,4-dienedioate + CO2 (R04380, EC 4.1.1.68). Catalysed by 5-oxopent-3-ene-1,2,5-tricarboxylate decarboxylase / 2-hydroxyhepta-2,4-diene-1,7-dioate isomerase: PCO85_15720.
5. 2-Hydroxyhepta-2,4-dienedioate <=> 2-Oxohept-3-enedioate. 2-Oxohept-3-enedioate <=> 2-Hydroxyhepta-2,4-dienedioate (R04134, EC 5.3.3.-). Catalysed by 5-oxopent-3-ene-1,2,5-tricarboxylate decarboxylase / 2-hydroxyhepta-2,4-diene-1,7-dioate isomerase: PCO85_15720.

Ascorbate degradation, ascorbate => D-xylulose-5P (module M00550, complete in this genome):
1. Ascorbate <=> L-Ascorbate 6-phosphate. Protein N(pi)-phospho-L-histidine + Ascorbate <=> Protein histidine + L-Ascorbate 6-phosphate (R07671, EC 2.7.1.194). Catalysed by ascorbate PTS system EIIA or EIIAB component: PCO85_00645, ulaC (PCO85_01690), PCO85_15640; ascorbate PTS system EIIB component: PCO85_00640, ulaB (PCO85_01695), PCO85_15645; ascorbate PTS system EIIC component: PCO85_00635, ulaA (PCO85_01700), PCO85_15650.
2. L-Ascorbate 6-phosphate <=> 3-Dehydro-L-gulonate 6-phosphate. L-Ascorbate 6-phosphate + H2O <=> 3-Dehydro-L-gulonate 6-phosphate (R07677, EC 3.1.1.-). Catalysed by L-ascorbate 6-phosphate lactonase: ulaG (PCO85_01705).
3. 3-Dehydro-L-gulonate 6-phosphate <=> L-Xylulose 5-phosphate. 3-Dehydro-L-gulonate 6-phosphate + H+ <=> L-Xylulose 5-phosphate + CO2 (R07125, EC 4.1.1.85). Catalysed by 3-dehydro-L-gulonate-6-phosphate decarboxylase: PCO85_01685, ulaD (PCO85_02465).
4. L-Xylulose 5-phosphate <=> L-Ribulose 5-phosphate. L-Ribulose 5-phosphate <=> L-Xylulose 5-phosphate (R03244, EC 5.1.3.22). Catalysed by L-ribulose-5-phosphate 3-epimerase: PCO85_01680, PCO85_02460.
5. L-Ribulose 5-phosphate <=> D-Xylulose 5-phosphate (R05850, EC 5.1.3.4). Catalysed by L-ribulose-5-phosphate 4-epimerase: araD (PCO85_02455), araD (PCO85_12170).

Galacturonate degradation, bacteria, galacturonate => pyruvate + glyceraldehyde-3P (module M00631, complete in this genome):
1. D-Galacturonate <=> D-Tagaturonate (R01983, EC 5.3.1.12). Catalysed by glucuronate isomerase: uxaC (PCO85_02890), uxaC (PCO85_04580).
2. D-Tagaturonate <=> D-Altronate. D-Altronate + NAD+ <=> D-Tagaturonate + NADH + H+ (R02555, EC 1.1.1.58). Catalysed by tagaturonate reductase: PCO85_02895.
3. D-Altronate <=> 2-Dehydro-3-deoxy-D-gluconate. D-Altronate <=> 2-Dehydro-3-deoxy-D-gluconate + H2O (R01540, EC 4.2.1.7). Catalysed by altronate hydrolase: PCO85_02900.
4. 2-Dehydro-3-deoxy-D-gluconate <=> 2-Dehydro-3-deoxy-6-phospho-D-gluconate. ATP + 2-Dehydro-3-deoxy-D-gluconate <=> ADP + 2-Dehydro-3-deoxy-6-phospho-D-gluconate (R01541, EC 2.7.1.45). Catalysed by 2-dehydro-3-deoxygluconokinase: PCO85_13400, PCO85_22245.
5. 2-Dehydro-3-deoxy-6-phospho-D-gluconate <=> Pyruvate + D-Glyceraldehyde 3-phosphate. 2-Dehydro-3-deoxy-6-phospho-D-gluconate <=> D-Glyceraldehyde 3-phosphate + Pyruvate (R05605, EC 4.1.2.14). Catalysed by 2-dehydro-3-deoxyphosphogluconate aldolase / (4S)-4-hydroxy-2-oxoglutarate aldolase: PCO85_09805.

Assimilatory sulfate reduction, sulfate => H2S (module M00176, complete in this genome):
1. Sulfate <=> Adenylyl sulfate. ATP + Sulfate <=> Diphosphate + Adenylyl sulfate (R00529, EC 2.7.7.4). Catalysed by sulfate adenylyltransferase subunit 1: cysN (PCO85_18160); sulfate adenylyltransferase subunit 2: cysD (PCO85_18165).
2. Adenylyl sulfate <=> 3'-Phosphoadenylyl sulfate. ATP + Adenylyl sulfate <=> ADP + 3'-Phosphoadenylyl sulfate (R00509, EC 2.7.1.25). Catalysed by adenylylsulfate kinase: cysC (PCO85_18155).
3. 3'-Phosphoadenylyl sulfate <=> Sulfite. Thioredoxin + 3'-Phosphoadenylyl sulfate <=> Thioredoxin disulfide + Sulfite + Adenosine 3',5'-bisphosphate (R02021, EC 1.8.4.8). Catalysed by phosphoadenosine phosphosulfate reductase: cysH (PCO85_18175).
4. Sulfite <=> Hydrogen sulfide. Hydrogen sulfide + 3 NADP+ + 3 H2O <=> Sulfite + 3 NADPH + 3 H+ (R00858, EC 1.8.1.2). Catalysed by sulfite reductase (NADPH) flavoprotein alpha-component: cysJ (PCO85_18185); sulfite reductase (NADPH) hemoprotein beta-component: cysI (PCO85_18180); anaerobic sulfite reductase subunit C: asrC (PCO85_02700); anaerobic sulfite reductase subunit A: asrA (PCO85_02690); anaerobic sulfite reductase subunit B: asrB (PCO85_02695).

Phosphate acetyltransferase-acetate kinase pathway, acetyl-CoA => acetate (module M00579, complete in this genome):
1. Acetyl-CoA <=> Acetyl phosphate. Acetyl-CoA + Orthophosphate <=> CoA + Acetyl phosphate (R00230, EC 2.3.1.8). Catalysed by phosphate acetyltransferase: pta (PCO85_15055).
2. Acetyl phosphate <=> Acetate. ATP + Acetate <=> ADP + Acetyl phosphate (R00315, EC 2.7.2.1). Catalysed by acetate kinase: ackA (PCO85_15050).

CAM (Crassulacean acid metabolism), dark (module M00168, complete in this genome):
1. Phosphoenolpyruvate + CO2 <=> Oxaloacetate. Orthophosphate + Oxaloacetate <=> H2O + Phosphoenolpyruvate + CO2 (R00345, EC 4.1.1.31). Catalysed by phosphoenolpyruvate carboxylase: ppc (PCO85_00340).
2. Oxaloacetate <=> (S)-Malate. (S)-Malate + NAD+ <=> Oxaloacetate + NADH + H+ (R00342, EC 1.1.1.37). Catalysed by malate dehydrogenase: mdh (PCO85_03280).

Reductive pentose phosphate cycle (Calvin cycle) (module M00165, partly present):
1. CO2 + D-Ribulose 1,5-bisphosphate <=> 3-Phospho-D-glycerate. Reaction R00024. No gene is listed for this step.
2. 3-Phospho-D-glycerate <=> 3-Phospho-D-glyceroyl phosphate. ATP + 3-Phospho-D-glycerate <=> ADP + 3-Phospho-D-glyceroyl phosphate (R01512, EC 2.7.2.3). Catalysed by phosphoglycerate kinase: pgk (PCO85_19860).
3. 3-Phospho-D-glyceroyl phosphate <=> D-Glyceraldehyde 3-phosphate. D-Glyceraldehyde 3-phosphate + Orthophosphate + NAD+ <=> 3-Phospho-D-glyceroyl phosphate + NADH + H+ (R01061, EC 1.2.1.12). Catalysed by glyceraldehyde 3-phosphate dehydrogenase (phosphorylating): gapA (PCO85_10570), gap (PCO85_11095).
4. D-Glyceraldehyde 3-phosphate <=> Glycerone phosphate (R01015, EC 5.3.1.1). Catalysed by triosephosphate isomerase (TIM): tpiA (PCO85_21960).
5. D-Glyceraldehyde 3-phosphate + Glycerone phosphate <=> D-Fructose 1,6-bisphosphate. D-Fructose 1,6-bisphosphate <=> Glycerone phosphate + D-Glyceraldehyde 3-phosphate (R01068, EC 4.1.2.13). Catalysed by fructose-bisphosphate aldolase, class II: PCO85_02165, PCO85_02170, fbaA (PCO85_19855).
6. D-Fructose 1,6-bisphosphate <=> D-Fructose 6-phosphate. D-Fructose 1,6-bisphosphate + H2O <=> D-Fructose 6-phosphate + Orthophosphate (R00762, EC 3.1.3.11). Catalysed by fructose-1,6-bisphosphatase II: glpX (PCO85_21940); fructose-1,6-bisphosphatase I: fbp (PCO85_19945).
7. D-Fructose 6-phosphate + D-Glyceraldehyde 3-phosphate <=> D-Erythrose 4-phosphate + D-Xylulose 5-phosphate. Reaction R01067 (tkt), as in step 8 of module M00004.
8. D-Erythrose 4-phosphate + Glycerone phosphate <=> Sedoheptulose 1,7-bisphosphate. Sedoheptulose 1,7-bisphosphate <=> Glycerone phosphate + D-Erythrose 4-phosphate (R01829, EC 4.1.2.13). Catalysed by fructose-bisphosphate aldolase, class II: PCO85_02165, PCO85_02170, fbaA.
9. From the product of step 7: D-Erythrose 4-phosphate + D-Fructose 6-phosphate <=> Sedoheptulose 7-phosphate + D-Glyceraldehyde 3-phosphate. Reaction R08575 (tal), as in step 7 of module M00004.
10. From the product of step 8: Sedoheptulose 1,7-bisphosphate <=> Sedoheptulose 7-phosphate. Reaction R01845. No gene is listed for this step.
11. Sedoheptulose 7-phosphate + D-Glyceraldehyde 3-phosphate <=> D-Ribose 5-phosphate + D-Xylulose 5-phosphate. Reaction R01641 (tkt), as in step 6 of module M00004.
12. D-Ribose 5-phosphate <=> D-Ribulose 5-phosphate. Reaction R01056 (rpiA, rpiB), as in step 5 of module M00004.
13. From the product of step 11: D-Xylulose 5-phosphate <=> D-Ribulose 5-phosphate. Reaction R01529 (rpe), as in step 4 of module M00004.
14. D-Ribulose 5-phosphate <=> D-Ribulose 1,5-bisphosphate. ATP + D-Ribulose 5-phosphate <=> ADP + D-Ribulose 1,5-bisphosphate (R01523, EC 2.7.1.19). Catalysed by phosphoribulokinase: PCO85_20975.

Reductive citrate cycle (Arnon-Buchanan cycle) (module M00173, partly present):
1. Acetyl-CoA <=> Pyruvate. 2 Reduced ferredoxin + Acetyl-CoA + CO2 + 2 H+ <=> 2 Oxidized ferredoxin + Pyruvate + CoA (R01196, EC 1.2.7.1). Catalysed by pyruvate-ferredoxin/flavodoxin oxidoreductase: nifJ (PCO85_04035), nifJ (PCO85_09545), nifJ (PCO85_20220). Alternatively: Pyruvate + CoA + Oxidized flavodoxin <=> Acetyl-CoA + CO2 + Reduced flavodoxin (R10866, EC 1.2.8.1). Catalysed by pyruvate-ferredoxin/flavodoxin oxidoreductase: nifJ.
2. Pyruvate <=> Phosphoenolpyruvate. ATP + Pyruvate + H2O <=> AMP + Phosphoenolpyruvate + Orthophosphate (R00199, EC 2.7.9.2). Catalysed by pyruvate, water dikinase: ppsA (PCO85_12415).
3. Phosphoenolpyruvate <=> Oxaloacetate. Reaction R00345 (ppc), as in step 1 of module M00168.
4. Oxaloacetate <=> (S)-Malate. Reaction R00342 (mdh), as in step 2 of module M00168.
5. (S)-Malate <=> Fumarate. (S)-Malate <=> Fumarate + H2O (R01082, EC 4.2.1.2). Catalysed by fumarate hydratase, class I: fumA (PCO85_04530); fumarate hydratase, class II: fumC (PCO85_10980).
6. Fumarate <=> Succinate. Quinone + Succinate <=> Hydroquinone + Fumarate (R02164, EC 1.3.5.1). Catalysed by succinate dehydrogenase flavoprotein subunit: sdhA (PCO85_07335); succinate dehydrogenase iron-sulfur subunit: PCO85_07340; succinate dehydrogenase cytochrome b subunit: sdhC (PCO85_07325); succinate dehydrogenase membrane anchor subunit: sdhD (PCO85_07330); succinate dehydrogenase flavoprotein subunit: frdA (PCO85_20310); succinate dehydrogenase iron-sulfur subunit: PCO85_20315; succinate dehydrogenase subunit C: frdC (PCO85_20320); succinate dehydrogenase subunit D: frdD (PCO85_20325).
7. Succinate <=> Succinyl-CoA. ATP + Succinate + CoA <=> ADP + Orthophosphate + Succinyl-CoA (R00405, EC 6.2.1.5). Catalysed by succinyl-CoA synthetase alpha subunit: sucD (PCO85_07360); succinyl-CoA synthetase beta subunit: sucC (PCO85_07355).
8. Succinyl-CoA <=> 2-Oxoglutarate. Reaction R01197. No gene is listed for this step.
9. 2-Oxoglutarate <=> Isocitrate. Isocitrate + NADP+ <=> 2-Oxoglutarate + CO2 + NADPH + H+ (R00267, EC 1.1.1.42). Catalysed by isocitrate dehydrogenase: icd (PCO85_10235).
10. Isocitrate <=> cis-Aconitate. Isocitrate <=> cis-Aconitate + H2O (R01900, EC 4.2.1.3). Catalysed by aconitate hydratase: acnA (PCO85_12210); aconitate hydratase 2 / 2-methylisocitrate dehydratase: acnB (PCO85_13170), acnB (PCO85_19240).
11. cis-Aconitate <=> Citrate. Citrate <=> cis-Aconitate + H2O (R01325, EC 4.2.1.3). Catalysed by aconitate hydratase: acnA; aconitate hydratase 2 / 2-methylisocitrate dehydratase: acnB.
12. Citrate <=> (3S)-Citryl-CoA. Reaction R01322. No gene is listed for this step.
13. (3S)-Citryl-CoA <=> Oxaloacetate + Acetyl-CoA. Reaction R00354. No gene is listed for this step.

Lysine degradation, bacteria, L-lysine => succinate (module M00956, partly present):
1. L-Lysine <=> Cadaverine. Reaction R00462. No gene is listed for this step.
2. Cadaverine <=> 5-Aminopentanal. Cadaverine + 2-Oxoglutarate <=> 5-Aminopentanal + L-Glutamate (R12214, EC 2.6.1.82). Catalysed by putrescine aminotransferase: PCO85_04120, ygjG (PCO85_13725).
3. 5-Aminopentanal <=> 5-Aminopentanoate. 5-Aminopentanal + NAD+ + H2O <=> 5-Aminopentanoate + NADH + H+ (R12215, EC 1.2.1.19). Catalysed by aminobutyraldehyde dehydrogenase: PCO85_03600, PCO85_03625, patD (PCO85_13730).
4. 5-Aminopentanoate <=> 5-Oxopentanoate. 5-Aminopentanoate + 2-Oxoglutarate <=> 5-Oxopentanoate + L-Glutamate (R02274, EC 2.6.1.48). Catalysed by 4-aminobutyrate aminotransferase / (S)-3-amino-2-methylpropionate transaminase / 5-aminovalerate transaminase: gabT (PCO85_13585).
5. 5-Oxopentanoate <=> Glutarate. 5-Oxopentanoate + NAD+ + H2O <=> Glutarate + NADH + H+ (R02401, EC 1.2.1.20). Catalysed by succinate-semialdehyde dehydrogenase / glutarate-semialdehyde dehydrogenase: PCO85_11820, PCO85_15505, PCO85_15700.
6. Glutarate + 2-Oxoglutarate <=> (S)-2-Hydroxyglutarate + Succinate. Reaction R12216. No gene is listed for this step.
7. (S)-2-Hydroxyglutarate <=> 2-Oxoglutarate. Reaction R12217. No gene is listed for this step.

Further reactions:
Acetyl-CoA <=> Malonyl-CoA. ATP + Acetyl-CoA + HCO3- <=> ADP + Orthophosphate + Malonyl-CoA (R00742, EC 6.4.1.2). Catalysed by acetyl-CoA carboxylase, biotin carboxylase subunit: accC (PCO85_01580), PCO85_08370; acetyl-CoA carboxylase carboxyl transferase subunit alpha: accA (PCO85_06080); acetyl-CoA carboxylase carboxyl transferase subunit beta: accD (PCO85_15145); acetyl-CoA carboxylase biotin carboxyl carrier protein: accB (PCO85_01585), PCO85_08365.
3-Hydroxypropionyl-CoA <=> Propenoyl-CoA. 3-Hydroxypropionyl-CoA <=> Propenoyl-CoA + H2O (R03045, EC 4.2.1.17). Catalysed by 3-hydroxyacyl-CoA dehydrogenase / enoyl-CoA hydratase / 3-hydroxybutyryl-CoA epimerase: fadJ (PCO85_15250); 3-hydroxyacyl-CoA dehydrogenase / enoyl-CoA hydratase / 3-hydroxybutyryl-CoA epimerase / enoyl-CoA isomerase: fadB (PCO85_01270).
Propenoyl-CoA <=> Propanoyl-CoA. Propanoyl-CoA + NADP+ <=> Propenoyl-CoA + NADPH + H+ (R00919, EC 1.3.1.-). Catalysed by acrylyl-CoA reductase (NADPH): PCO85_01605.
Crotonoyl-CoA <=> (S)-3-Hydroxybutanoyl-CoA. (S)-3-Hydroxybutanoyl-CoA <=> Crotonoyl-CoA + H2O (R03026, EC 4.2.1.17). Catalysed by 3-hydroxyacyl-CoA dehydrogenase / enoyl-CoA hydratase / 3-hydroxybutyryl-CoA epimerase: fadJ; 3-hydroxyacyl-CoA dehydrogenase / enoyl-CoA hydratase / 3-hydroxybutyryl-CoA epimerase / enoyl-CoA isomerase: fadB.
(S)-3-Hydroxybutanoyl-CoA <=> Acetoacetyl-CoA. (S)-3-Hydroxybutanoyl-CoA + NAD+ <=> Acetoacetyl-CoA + NADH + H+ (R01975, EC 1.1.1.35). Catalysed by 3-hydroxyacyl-CoA dehydrogenase / enoyl-CoA hydratase / 3-hydroxybutyryl-CoA epimerase: fadJ; 3-hydroxyacyl-CoA dehydrogenase / enoyl-CoA hydratase / 3-hydroxybutyryl-CoA epimerase / enoyl-CoA isomerase: fadB.
Acetoacetyl-CoA <=> Acetyl-CoA. 2 Acetyl-CoA <=> CoA + Acetoacetyl-CoA (R00238, EC 2.3.1.16, 2.3.1.9). Catalysed by acetyl-CoA C-acetyltransferase: PCO85_06945; acetyl-CoA acyltransferase: fadA (PCO85_01265), fadI (PCO85_15255).
2-Hydroxymuconate semialdehyde <=> 2-Hydroxymuconate. 2-Hydroxymuconate semialdehyde + NAD+ + H2O <=> 2-Hydroxymuconate + NADH + H+ (R02762, EC 1.2.1.85). Catalysed by aminomuconate-semialdehyde/2-hydroxymuconate-6-semialdehyde dehydrogenase: PCO85_03385.
2-Hydroxymuconate <=> gamma-Oxalocrotonate (R03966, EC 5.3.2.6). Catalysed by 4-oxalocrotonate tautomerase: PCO85_07865, PCO85_22240.
2-Hydroxy-5-methyl-cis,cis-muconic semialdehyde <=> 2-Hydroxy-5-methyl-cis,cis-muconate. 2-Hydroxy-5-methyl-cis,cis-muconic semialdehyde + NAD+ + H2O <=> 2-Hydroxy-5-methyl-cis,cis-muconate + NADH + H+ (R05353, EC 1.2.1.85). Catalysed by aminomuconate-semialdehyde/2-hydroxymuconate-6-semialdehyde dehydrogenase: PCO85_03385.
2-Hydroxy-5-methyl-cis,cis-muconate <=> 2-Oxo-5-methyl-cis-muconate (R05389, EC 5.3.2.6). Catalysed by 4-oxalocrotonate tautomerase: PCO85_07865, PCO85_22240.
Oxaloacetate + Acetyl-CoA <=> Citrate. Citrate + CoA <=> Acetyl-CoA + H2O + Oxaloacetate (R00351, EC 2.3.3.1). Catalysed by citrate synthase: PCO85_07320, PCO85_15620.
Isocitrate <=> Oxalosuccinate. Isocitrate + NADP+ <=> Oxalosuccinate + NADPH + H+ (R01899, EC 1.1.1.42). Catalysed by isocitrate dehydrogenase: icd.
Oxalosuccinate <=> 2-Oxoglutarate. Oxalosuccinate <=> 2-Oxoglutarate + CO2 (R00268, EC 1.1.1.42). Catalysed by isocitrate dehydrogenase: icd.
2-Oxoglutarate <=> L-Glutamate. L-Glutamate + NADP+ + H2O <=> 2-Oxoglutarate + Ammonia + NADPH + H+ (R00248, EC 1.4.1.13). Catalysed by glutamate synthase (NADPH) large chain: gltB (PCO85_02050); glutamate synthase (NADPH) small chain: PCO85_02045.
L-Lysine <=> D-Lysine (R00460, EC 5.1.1.10). Catalysed by amino-acid racemase: PCO85_07015.
(R)-2-Hydroxyglutarate <=> 2-Oxoglutarate (R13036, EC 1.1.-.-). Catalysed by (R)-2-hydroxyglutarate dehydrogenase: PCO85_12400.
Glycine <=> L-Serine. 5,10-Methylenetetrahydrofolate + Glycine + H2O <=> Tetrahydrofolate + L-Serine (R00945, EC 2.1.2.1). Catalysed by glycine hydroxymethyltransferase: glyA (PCO85_16585).
Hydroxypyruvate <=> D-Glycerate. D-Glycerate + NAD+ <=> Hydroxypyruvate + NADH + H+ (R01388, EC 1.1.1.81). Catalysed by glyoxylate/hydroxypyruvate/2-ketogluconate reductase: ghrB (PCO85_00770); glyoxylate/hydroxypyruvate reductase: PCO85_13590.
D-Glycerate <=> 2-Phospho-D-glycerate. D-Glycerate + ATP <=> 2-Phospho-D-glycerate + ADP (R08572, EC 2.7.1.165). Catalysed by glycerate 2-kinase: PCO85_18250.
2-Phospho-D-glycerate <=> Phosphoenolpyruvate. 2-Phospho-D-glycerate <=> Phosphoenolpyruvate + H2O (R00658, EC 4.2.1.11). Catalysed by enolase 1/2/3: eno (PCO85_14570), eno (PCO85_18220).
5-Carboxy-2-pentenoyl-CoA <=> (3S)-3-Hydroxyadipyl-CoA. 5-Carboxy-2-pentenoyl-CoA + H2O <=> (3S)-3-Hydroxyadipyl-CoA (R06942, EC 4.2.1.17). Catalysed by 3-hydroxyacyl-CoA dehydrogenase / enoyl-CoA hydratase / 3-hydroxybutyryl-CoA epimerase: fadJ; 3-hydroxyacyl-CoA dehydrogenase / enoyl-CoA hydratase / 3-hydroxybutyryl-CoA epimerase / enoyl-CoA isomerase: fadB.
(3S)-3-Hydroxyadipyl-CoA <=> 3-Oxoadipyl-CoA. (3S)-3-Hydroxyadipyl-CoA + NAD+ <=> 3-Oxoadipyl-CoA + NADH + H+ (R06941, EC 1.1.1.157, 1.1.1.35). Catalysed by 3-hydroxybutyryl-CoA dehydrogenase: PCO85_14930; 3-hydroxyacyl-CoA dehydrogenase / enoyl-CoA hydratase / 3-hydroxybutyryl-CoA epimerase: fadJ; 3-hydroxyacyl-CoA dehydrogenase / enoyl-CoA hydratase / 3-hydroxybutyryl-CoA epimerase / enoyl-CoA isomerase: fadB.
3-Oxoadipyl-CoA <=> Succinyl-CoA. Succinyl-CoA + Acetyl-CoA <=> CoA + 3-Oxoadipyl-CoA (R00829, EC 2.3.1.16, 2.3.1.174). Catalysed by acetyl-CoA acyltransferase: fadA, fadI; 3-oxoadipyl-CoA thiolase: pcaF (PCO85_00285).
Acetate <=> Acetyl-CoA. ATP + Acetate + CoA <=> AMP + Diphosphate + Acetyl-CoA (R00235, EC 6.2.1.1). Catalysed by acetyl-CoA synthetase: acs (PCO85_03975).
CO2 <=> Formate. CO2 + Hydrogen <=> Formate (R12754, EC 1.17.98.5). Catalysed by formate dehydrogenase (hydrogenase) / hydrogen-dependent carbon dioxide reductase: fdhF (PCO85_13875).
10-Formyltetrahydrofolate <=> 5,10-Methenyltetrahydrofolate. 5,10-Methenyltetrahydrofolate + H2O <=> 10-Formyltetrahydrofolate + H+ (R01655, EC 3.5.4.9). Catalysed by methylenetetrahydrofolate dehydrogenase (NADP+) / methenyltetrahydrofolate cyclohydrolase: folD (PCO85_15785).
5,10-Methenyltetrahydrofolate <=> 5,10-Methylenetetrahydrofolate. 5,10-Methylenetetrahydrofolate + NADP+ <=> 5,10-Methenyltetrahydrofolate + NADPH (R01220, EC 1.5.1.5). Catalysed by methylenetetrahydrofolate dehydrogenase (NADP+) / methenyltetrahydrofolate cyclohydrolase: folD.
5,10-Methylenetetrahydrofolate <=> 5-Methyltetrahydrofolate. 5-Methyltetrahydrofolate + NAD+ <=> 5,10-Methylenetetrahydrofolate + NADH + H+ (R07168, EC 1.5.1.54). Catalysed by methylenetetrahydrofolate reductase (NADH): metF (PCO85_21865).
(2R)-3-Sulfolactate <=> 3-Sulfopyruvate. (2R)-3-Sulfolactate + NAD+ <=> 3-Sulfopyruvate + NADH + H+ (R07136, EC 1.1.1.37). Catalysed by malate dehydrogenase: mdh.
L-Aspartate <=> 4-Phospho-L-aspartate. ATP + L-Aspartate <=> ADP + 4-Phospho-L-aspartate (R00480, EC 2.7.2.4). Catalysed by aspartate kinase: lysC (PCO85_19920); bifunctional aspartokinase / homoserine dehydrogenase 1: thrA (PCO85_19740); bifunctional aspartokinase / homoserine dehydrogenase 2: PCO85_21870.
4-Phospho-L-aspartate <=> L-Aspartate 4-semialdehyde. L-Aspartate 4-semialdehyde + Orthophosphate + NADP+ <=> 4-Phospho-L-aspartate + NADPH + H+ (R02291, EC 1.2.1.11). Catalysed by aspartate-semialdehyde dehydrogenase: asd (PCO85_21320).
3-Oxopropanoate <=> Acetyl-CoA. 3-Oxopropanoate + CoA + NAD+ <=> Acetyl-CoA + CO2 + NADH + H+ (R00705, EC 1.2.1.18, 1.2.1.27). Catalysed by malonate-semialdehyde dehydrogenase (acetylating) / methylmalonate-semialdehyde dehydrogenase: PCO85_04140.
3-Oxopropanoate <=> Acetyl-CoA. 3-Oxopropanoate + CoA + NADP+ <=> Acetyl-CoA + CO2 + NADPH + H+ (R00706, EC 1.2.1.18). Catalysed by malonate-semialdehyde dehydrogenase (acetylating) / methylmalonate-semialdehyde dehydrogenase: PCO85_04140.
D-Fructose 6-phosphate <=> D-Fructose 1,6-bisphosphate. ATP + D-Fructose 6-phosphate <=> ADP + D-Fructose 1,6-bisphosphate (R00756, EC 2.7.1.11). Catalysed by 6-phosphofructokinase 1: pfkA (PCO85_21975); 6-phosphofructokinase 2: pfkB (PCO85_07740).
6-Phospho-D-gluconate <=> 2-Dehydro-3-deoxy-6-phospho-D-gluconate. 6-Phospho-D-gluconate <=> 2-Dehydro-3-deoxy-6-phospho-D-gluconate + H2O (R02036, EC 4.2.1.12). Catalysed by phosphogluconate dehydratase: edd (PCO85_21475).
Oxaloacetate <=> Phosphoenolpyruvate. ATP + Oxaloacetate <=> ADP + Phosphoenolpyruvate + CO2 (R00341, EC 4.1.1.49). Catalysed by phosphoenolpyruvate carboxykinase (ATP): pckA (PCO85_01800).
(S)-Malate <=> Pyruvate + CO2. (S)-Malate + NADP+ <=> Pyruvate + CO2 + NADPH + H+ (R00216, EC 1.1.1.40). Catalysed by malate dehydrogenase (oxaloacetate-decarboxylating)(NADP+): maeB (PCO85_04400).
p-Cymene <=> p-Cumic alcohol. p-Cymene + Oxygen + 2 Reduced ferredoxin + 2 H+ <=> p-Cumic alcohol + 2 Oxidized ferredoxin + H2O (R05266, EC 1.14.15.25). Catalysed by p-cymene methyl-monooxygenase electron transfer component: PCO85_09610.
Thiosulfate <=> Tetrathionate. 2 Thiosulfate + Decylubiquinone <=> Tetrathionate + Decylubiquinol (R07177, EC 1.8.5.2). Catalysed by thiosulfate dehydrogenase (quinone): PCO85_11800.
(Z)-But-2-ene-1,2,3-tricarboxylate <=> (2S,3R)-3-Hydroxybutane-1,2,3-tricarboxylate. (2S,3R)-3-Hydroxybutane-1,2,3-tricarboxylate <=> (Z)-But-2-ene-1,2,3-tricarboxylate + H2O (R04425, EC 4.2.1.99). Catalysed by aconitate hydratase 2 / 2-methylisocitrate dehydratase: acnB; aconitate hydratase A / 2-methylisocitrate dehydratase: acnA.
Acetaldehyde <=> Acetate. Acetaldehyde + NAD+ + H2O <=> Acetate + NADH + H+ (R00710, EC 1.2.1.3). Catalysed by aldehyde dehydrogenase (NAD+): PCO85_13635.
Acetylene <=> Ethylene. Acetylene + Reduced ferredoxin + 2 H+ + ATP + H2O <=> Ethylene + Oxidized ferredoxin + ADP + Orthophosphate (R05496, EC 1.18.6.1). Catalysed by nitrogenase molybdenum-iron protein alpha chain: nifD (PCO85_20210); nitrogenase iron protein NifH: nifH (PCO85_20215); nitrogenase molybdenum-iron protein beta chain: nifK (PCO85_20205).
Ethylene glycol <=> Glycolaldehyde. Ethylene glycol + NAD+ <=> Glycolaldehyde + NADH + H+ (R01781, EC 1.1.1.77). Catalysed by lactaldehyde reductase: fucO (PCO85_03645).
Glycolate <=> Glyoxylate. Glycolate + NADP+ <=> Glyoxylate + NADPH + H+ (R00465, EC 1.1.1.79). Catalysed by glyoxylate/hydroxypyruvate/2-ketogluconate reductase: ghrB; glyoxylate/hydroxypyruvate reductase: PCO85_13590.
Succinate + 2-Hydroxy-2,4-pentadienoate <=> 2-Hydroxy-6-oxonona-2,4-diene-1,9-dioate. 2-Hydroxy-2,4-pentadienoate + Succinate <=> 2-Hydroxy-6-oxonona-2,4-diene-1,9-dioate + H2O (R02603, EC 3.7.1.14). Catalysed by 2-hydroxy-6-oxonona-2,4-dienedioate hydrolase: PCO85_13840.
(S)-Malate <=> Glyoxylate. (S)-Malate + CoA <=> Acetyl-CoA + H2O + Glyoxylate (R00472, EC 2.3.3.9). Catalysed by malate synthase: aceB (PCO85_20610).
Pyruvate <=> Phosphoenolpyruvate. ATP + Pyruvate <=> ADP + Phosphoenolpyruvate (R00200, EC 2.7.1.40). Catalysed by pyruvate kinase: pyk (PCO85_09790), pykF (PCO85_12345).
Phosphoenolpyruvate <=> 3-Phosphonopyruvate (R00661, EC 5.4.2.9). Catalysed by phosphoenolpyruvate phosphomutase: PCO85_08040.
3-Phosphonopyruvate <=> Phosphonoacetaldehyde. 3-Phosphonopyruvate <=> Phosphonoacetaldehyde + CO2 (R04053, EC 4.1.1.82). Catalysed by phosphonopyruvate decarboxylase: aepY (PCO85_08035).
Pyruvate <=> Acetyl-CoA. Pyruvate + CoA + NAD+ <=> Acetyl-CoA + CO2 + NADH + H+ (R00209, EC 1.2.1.104). Catalysed by pyruvate dehydrogenase E1 component: aceE (PCO85_19260); dihydrolipoyl dehydrogenase: lpdA (PCO85_19250); pyruvate dehydrogenase E2 component (dihydrolipoyllysine-residue acetyltransferase): PCO85_02735, aceF (PCO85_19255).
Pyruvate <=> Acetyl-CoA. Acetyl-CoA + Formate <=> CoA + Pyruvate (R00212, EC 2.3.1.54). Catalysed by formate C-acetyltransferase: pflB (PCO85_04690), pflB (PCO85_09180).
Pyruvate + Succinate semialdehyde <=> 2,4-Dihydroxyhept-2-enedioate. Succinate semialdehyde + Pyruvate <=> 2,4-Dihydroxyhept-2-enedioate (R01647, EC 4.1.2.52). Catalysed by 4-hydroxy-2-oxoheptanedioate aldolase: hpaI (PCO85_15690), PCO85_18640.
Succinate semialdehyde <=> Succinate. Succinate semialdehyde + NAD+ + H2O <=> Succinate + NADH + H+ (R00713, EC 1.2.1.16). Catalysed by succinate-semialdehyde dehydrogenase / glutarate-semialdehyde dehydrogenase: PCO85_11820, PCO85_15505, PCO85_15700.
Succinate semialdehyde <=> Succinate. Succinate semialdehyde + NADP+ + H2O <=> Succinate + NADPH + H+ (R00714, EC 1.2.1.16, 1.2.1.79). Catalysed by succinate-semialdehyde dehydrogenase / glutarate-semialdehyde dehydrogenase: PCO85_11820, PCO85_15505, PCO85_15700.
(S)-3-Hydroxybutanoyl-CoA <=> Acetoacetyl-CoA. (S)-3-Hydroxybutanoyl-CoA + NADP+ <=> Acetoacetyl-CoA + NADPH + H+ (R01976, EC 1.1.1.157). Catalysed by 3-hydroxybutyryl-CoA dehydrogenase: PCO85_14930.
L-Glutamate <=> L-Glutamine. 2 L-Glutamate + NADP+ <=> L-Glutamine + 2-Oxoglutarate + NADPH + H+ (R00114, EC 1.4.1.13). Catalysed by glutamate synthase (NADPH) large chain: gltB; glutamate synthase (NADPH) small chain: PCO85_02045.
2-Oxoglutarate <=> Succinyl-CoA. 2-Oxoglutarate + CoA + NAD+ <=> Succinyl-CoA + CO2 + NADH + H+ (R08549, EC 1.2.1.105). Catalysed by 2-oxoglutarate dehydrogenase E1 component: sucA (PCO85_07345); dihydrolipoyl dehydrogenase: lpdA; 2-oxoglutarate dehydrogenase E2 component (dihydrolipoamide succinyltransferase): odhB (PCO85_07350).
L-Glutamate <=> 4-Aminobutanoate. L-Glutamate <=> 4-Aminobutanoate + CO2 (R00261, EC 4.1.1.15). Catalysed by glutamate decarboxylase: PCO85_04970.
4-Aminobutanoate <=> Succinate semialdehyde. 4-Aminobutanoate + 2-Oxoglutarate <=> Succinate semialdehyde + L-Glutamate (R01648, EC 2.6.1.19). Catalysed by 4-aminobutyrate aminotransferase: PCO85_11825; 4-aminobutyrate aminotransferase / (S)-3-amino-2-methylpropionate transaminase / 5-aminovalerate transaminase: gabT.
L-Glutamate <=> L-Glutamyl-tRNA(Glu). tRNA(Glu) + L-Glutamate + ATP <=> L-Glutamyl-tRNA(Glu) + Diphosphate + AMP (R05578, EC 6.1.1.17). Catalysed by glutamyl-tRNA synthetase: gltX (PCO85_16800).
(S)-4-Amino-5-oxopentanoate <=> 5-Aminolevulinate. 5-Aminolevulinate <=> (S)-4-Amino-5-oxopentanoate (R02272, EC 5.4.3.8). Catalysed by glutamate-1-semialdehyde 2,1-aminomutase: hemL (PCO85_16935).
5-Aminolevulinate <=> Porphobilinogen. 2 5-Aminolevulinate <=> Porphobilinogen + 2 H2O (R00036, EC 4.2.1.24). Catalysed by porphobilinogen synthase: hemB (PCO85_00275), hemB (PCO85_01245).
Porphobilinogen <=> Hydroxymethylbilane. 4 Porphobilinogen + H2O <=> Hydroxymethylbilane + 4 Ammonia (R00084, EC 2.5.1.61). Catalysed by hydroxymethylbilane synthase: hemC (PCO85_21455).
Hydroxymethylbilane <=> Uroporphyrinogen III. Hydroxymethylbilane <=> Uroporphyrinogen III + H2O (R03165, EC 4.2.1.75). Catalysed by uroporphyrinogen-III synthase: hemD (PCO85_21460).
Uroporphyrinogen III <=> Precorrin 2. 2 S-Adenosyl-L-methionine + Uroporphyrinogen III <=> 2 S-Adenosyl-L-homocysteine + Precorrin 2 (R03194, EC 2.1.1.107). Catalysed by uroporphyrin-III C-methyltransferase / precorrin-2 dehydrogenase / sirohydrochlorin ferrochelatase: cobA (PCO85_02705), cysG (PCO85_18170); uroporphyrin-III C-methyltransferase: hemX (PCO85_21465).
